blankName (saracardoso/Metabolic_Models): Transport reactions (part 14 of 20)
Organism: Homo sapiens
4034 reactions and 586 genes.

2701. Vesicular Transport
   ATP [peroxisome] + H2O [peroxisome] + taurocholate [peroxisome] => ADP [peroxisome] + H+ [peroxisome] + Pi [peroxisome] + taurocholate [extracellular]
   Evidence: PMID 12663868, 14716480, 15209530, 15297262, 1599411, 17416343, 9068608 Closed in the default model.

2702. Vesicular Transport
   ATP [peroxisome] + H2O [peroxisome] + taurochenodeoxycholate [peroxisome] => ADP [peroxisome] + H+ [peroxisome] + Pi [peroxisome] + taurochenodeoxycholate [extracellular]
   Evidence: PMID 15297262, 17416343 Closed in the default model.

2703. Vesicular Transport, EC 3.1.1.13
   gamma-linolenate [lysosome] => gamma-linolenate [endoplasmic reticulum]
   Evidence: PMID 11023036, 12739169, 12856180, 12883891, 1554704, 18021224, 4553030, 793184, 8725559, 8781017 Closed in the default model.

2704. Vesicular Transport, EC 3.1.1.13
   oleate [lysosome] => oleate [endoplasmic reticulum]
   Evidence: PMID 11023036, 12739169, 12856180, 12883891, 1554704, 18021224, 4553030, 793184, 8725559, 8781017 Closed in the default model.

2705. Vesicular Transport, EC 3.1.1.13
   palmitolate [lysosome] => palmitolate [endoplasmic reticulum]
   Evidence: PMID 11023036, 12739169, 12856180, 12883891, 1554704, 18021224, 4553030, 793184, 8725559, 8781017 Closed in the default model.

2706. Vesicular Transport
   linolenate [lysosome] => linolenate [endoplasmic reticulum]
   Evidence: PMID 11023036, 12739169, 12856180, 12883891, 1554704, 18021224, 4553030, 793184, 8725559, 8781017 Closed in the default model.

2707. Vesicular Transport
   dihomo-gamma-linolenate [lysosome] => dihomo-gamma-linolenate [endoplasmic reticulum]
   Evidence: PMID 11023036, 12739169, 12856180, 12883891, 1554704, 18021224, 4553030, 793184, 8725559, 8781017

2708. Free Diffusion, EC 4.2.1.1
   formaldehyde [extracellular] <=> formaldehyde [cytosol]
   Evidence: PMID 10938543, 11493685, 12713833, 12747791, 14640555, 17259996, 17504134, 17826101, 7011879, 7672338

2709. MAR08532
   formaldehyde [cytosol] => formaldehyde [mitochondria] Closed in the default model.

2710. MAR03867
   formaldehyde [cytosol] => formaldehyde [peroxisome] Closed in the default model.

2711. MAR08531
   formaldehyde [cytosol] => formaldehyde [lysosome] Closed in the default model.

2712. Facilitated Diffusion, EC 4.2.1.1
   Pi [cytosol] => Pi [extracellular]
   Evidence: PMID 10938543, 11493685, 12713833, 12747791, 14640555, 17259996, 17504134, 17826101, 7011879, 7672338 Closed in the default model.

2713. Postulated Transport Reaction, EC 2.3.1.86
   palmitoleoyl-CoA [cytosol] <=> palmitoleoyl-CoA [mitochondria]

2714. Utilized Transport
   gamma-linolenoyl-CoA [cytosol] <=> gamma-linolenoyl-CoA [endoplasmic reticulum]
   Evidence: PMID 10049700, 10574970, 11389679, 11557028, 11564694, 12824232, 12930836, 14574404, 16288981, 911815

2715. Utilized Transport
   dihomo-gamma-linolenoyl-CoA [cytosol] <=> dihomo-gamma-linolenoyl-CoA [endoplasmic reticulum]
   Evidence: PMID 10049700, 10574970, 11389679, 11557028, 11564694, 12824232, 12930836, 14574404, 16288981, 911815

2716. Phosphate Transport In/Out via Na+ Symporter
   1.5 Na+ [extracellular] + Pi [extracellular] <=> 1.5 Na+ [cytosol] + Pi [cytosol]
   Genes: SLC20A1 or SLC20A2
   Evidence: PMID 12759754

2717. Transport of Acetylcarnitine from Peroxisomes to Cytosol
   O-acetylcarnitine [peroxisome] <=> O-acetylcarnitine [cytosol]
   Genes: SLC25A20
   Evidence: PMID 11257506

2718. O-Acetylcarnintine Transport into Mitochondria via Diffusion, EC 3.1.3.2
   O-acetylcarnitine [cytosol] <=> O-acetylcarnitine [mitochondria]
   Genes: SLC25A20
   Evidence: PMID 14598172, 977593

2719. Transport of O-Acetylcarnitine
   Na+ [cytosol] + O-acetylcarnitine [cytosol] <=> Na+ [extracellular] + O-acetylcarnitine [extracellular]
   Genes: SLC22A5

2720. Transport of Acetyl Carnitine
   O-acetylcarnitine [extracellular] => O-acetylcarnitine [cytosol] Closed in the default model.

2721. Transport of Dimethylnonanoylcarnitine from Peroxisomes to Cytosol
   4,8-dimethylnonanoylcarnitine [peroxisome] <=> 4,8-dimethylnonanoylcarnitine [cytosol]
   Genes: SLC25A20

2722. Transport of Docosapentenoylcoa into Peroxisomes.
   (4Z,7Z,10Z,13Z,16Z)-docosapentaenoyl-CoA [cytosol] + ATP [cytosol] + H2O [cytosol] => (4Z,7Z,10Z,13Z,16Z)-docosapentaenoyl-CoA [peroxisome] + ADP [cytosol] + H+ [cytosol] + Pi [cytosol]
   Genes: ABCD1 and ABCD2
   Evidence: PMID 18854420

2723. Transport of 13-Docosenoylcoa into Peroxisomes
   ATP [cytosol] + H2O [cytosol] + 13-Docosenoyl Coenzyme A [cytosol] => ADP [cytosol] + H+ [cytosol] + Pi [cytosol] + 13-Docosenoyl Coenzyme A [peroxisome]
   Genes: ABCD1 and ABCD2
   Evidence: PMID 18854420

2724. Transport of Behenoylcoa into Peroxisomes
   ATP [cytosol] + docosanoyl-CoA [cytosol] + H2O [cytosol] => ADP [cytosol] + docosanoyl-CoA [peroxisome] + H+ [cytosol] + Pi [cytosol]
   Genes: ABCD1 and ABCD2
   Evidence: PMID 18854420

2725. Transport of Nervonylcoa into Peroxisomes
   (15Z)-tetracosenoyl-CoA [cytosol] + ATP [cytosol] + H2O [cytosol] => (15Z)-tetracosenoyl-CoA [peroxisome] + ADP [cytosol] + H+ [cytosol] + Pi [cytosol]
   Genes: ABCD1 and ABCD2
   Evidence: PMID 18854420

2726. Transport of Phytanoylcoa from Cytosol to Peroxisomes.
   ATP [cytosol] + H2O [cytosol] + phytanoyl-CoA [cytosol] => ADP [cytosol] + H+ [cytosol] + phytanoyl-CoA [peroxisome] + Pi [cytosol]
   Genes: ABCD3
   Evidence: PMID 11356164

2727. Transport of Stearidonylcoa into Peroxisomes.
   (6Z,9Z,12Z,15Z)-octadecatetraenoyl-CoA [cytosol] + ATP [cytosol] + H2O [cytosol] => ADP [cytosol] + H+ [cytosol] + Pi [cytosol] + (6Z,9Z,12Z,15Z)-octadecatetraenoyl-CoA [peroxisome]
   Genes: ABCD1

2728. Transport of Alanylalanine by the Apical Pept1 Amino Acid Transporters
   H+ [extracellular] + D-alanyl-D-alanine [extracellular] => H+ [cytosol] + D-alanyl-D-alanine [cytosol]
   Genes: SLC15A1
   Evidence: PMID 7858848, 14965252, 14977407, 10330047

2729. Transport of L-Carnosine by the Apical Pept1 Amino Acid Transporters
   H+ [extracellular] + carnosine [extracellular] => carnosine [cytosol] + H+ [cytosol]
   Genes: SLC15A1
   Evidence: PMID 7858848, 14965252, 14977407, 10330047 Closed in the default model.

2730. Transport of Carnosine
   carnosine [extracellular] <=> carnosine [cytosol]

2731. Transport of Glycyl-Glycine by the Apical Pept1 Amino Acid Transporters
   Glycyl-Glycine [extracellular] => Glycyl-Glycine [cytosol]
   Genes: SLC15A1
   Evidence: PMID 7858848, 14965252, 14977407, 10330047

2732. Transport of Glycylphenylalanine by the Apical Pept1 Amino Acid Transporters
   H+ [extracellular] + Glycyl-Phenylalanine [extracellular] => H+ [cytosol] + Glycyl-Phenylalanine [cytosol]
   Genes: SLC15A1
   Evidence: PMID 7858848, 14965252, 14977407, 10330047 Closed in the default model.

2733. Transport of Glycylsarcosine by the Apical Pept1 Amino Acid Transporters
   H+ [extracellular] + Glycylsarcosine [extracellular] => H+ [cytosol] + Glycylsarcosine [cytosol]
   Genes: SLC15A1
   Evidence: PMID 7858848, 14965252, 14977407, 10330047

2734. Transport of L-Histidine by Hpt3 Or Hpt4 Peptide Transporters
   H+ [lysosome] + histidine [lysosome] => H+ [cytosol] + histidine [cytosol]
   Genes: SLC15A3 or SLC15A4
   Evidence: PMID 16289537, 12905028, 17681807

2735. Transport of Leucylglycine by the Apical Pept1 Amino Acid Transporters
   H+ [extracellular] + Leucyl-Glycine [extracellular] => H+ [cytosol] + Leucyl-Glycine [cytosol]
   Genes: SLC15A1
   Evidence: PMID 7858848, 14965252, 14977407, 10330047 Closed in the default model.

2736. Hydrolysis of Leucylglycine
   H2O + Leucyl-Glycine => glycine + leucine  (cytosol) Closed in the default model.

2737. Efflux of Alpha-Tocopherol into the Lyphatics in Chylomicrons
   alpha-tocopherol [cytosol] + ATP [cytosol] + H2O [cytosol] => ADP [cytosol] + alpha-tocopherol [extracellular] + H+ [cytosol] + Pi [cytosol]
   Genes: ABCA1
   Evidence: PMID 15213020, 17320165

2738. Transport of 3Aib_D into Mitochondria
   D-3-amino-isobutanoate [cytosol] <=> D-3-amino-isobutanoate [mitochondria]

2739. Diffusion of S-Adenosyl-L-Homocysteine
   SAH [mitochondria] <=> SAH [cytosol]
   Evidence: PMID 8283303

2740. Transport of Q10
   ubiquinone [extracellular] <=> ubiquinone [cytosol]

2741. Transport of dATP into Mitochondria
   dATP [cytosol] => dATP [mitochondria]
   Evidence: PMID 16816105, 17403938 Closed in the default model.

2742. Transport of dCTP into Mitochondria
   dCTP [cytosol] => dCTP [mitochondria]
   Evidence: PMID 16816105, 17403938 Closed in the default model.

2743. Transport of dGTP into Mitochondria
   dGTP [cytosol] => dGTP [mitochondria]
   Evidence: PMID 16816105, 17403938 Closed in the default model.

2744. Transport of Dihydroxyacetone Phosphate into Cytosol
   DHAP [mitochondria] => DHAP [cytosol]

2745. MAR04393
   DHAP [cytosol] <=> DHAP [peroxisome]
   Evidence: PMID 17045662

2746. Transport of Dihydroxyacetone Phosphate
   DHAP [extracellular] <=> DHAP [cytosol]

2747. Transport of dTTP into Mitochondria
   dTTP [cytosol] => dTTP [mitochondria]
   Evidence: PMID 16816105, 17403938 Closed in the default model.

2748. Acid Phosphatase (FMN), Extracellular
   H2O + FMN => Pi + riboflavin  (extracellular)
   Genes: ACP1 or ALPI

2749. MAR06505
   riboflavin [cytosol] <=> riboflavin [extracellular]

2750. MAR08730
   ATP [cytosol] + H2O [cytosol] + riboflavin [extracellular] => ADP [cytosol] + H+ [cytosol] + Pi [cytosol] + riboflavin [cytosol]
   Genes: SLC52A3 Closed in the default model.

2751. Secretion of Riboflavin
   ATP [cytosol] + H2O [cytosol] + riboflavin [cytosol] => ADP [cytosol] + H+ [cytosol] + Pi [cytosol] + riboflavin [extracellular]
   Genes: SLC52A1 or SLC52A2
   Evidence: PMID 21854757, 20463145

2752. K Transport
   H+ [cytosol] + K+ [extracellular] => H+ [extracellular] + K+ [cytosol] Closed in the default model.

2753. Transport Reaction for Malate
   malate [peroxisome] => malate [cytosol]
   Evidence: PMID 17173541 Closed in the default model.

2754. Transport of NAD into Mitochondria
   NAD+ [cytosol] => NAD+ [mitochondria] Closed in the default model.

2755. (R)-Pantetheine Amidohydrolase
   H2O + pantetheine => pantothenate + cysteamine  (extracellular) Closed in the default model.

2756. Cysteamine:Oxygen Oxidoreductase, Extracellular
   O2 + cysteamine => H+ + hypotaurine  (extracellular) Closed in the default model.

2757. MAR04721
   Na+ [extracellular] + pantothenate [extracellular] => Na+ [cytosol] + pantothenate [cytosol]
   Genes: SLC5A6
   Evidence: PMID 10334869, 12603856, 17024033, 9516450

2758. Release of Pantothenate
   pantothenate [cytosol] => pantothenate [extracellular]
   Evidence: PMID 21749321

2759. MAR08930
   ATP [cytosol] + H2O [cytosol] + 2 Na+ [extracellular] + pantothenate [extracellular] => ADP [cytosol] + H+ [cytosol] + 2 Na+ [cytosol] + pantothenate [cytosol] + Pi [cytosol]
   Genes: SLC5A6

2760. MAR09607
   2 Na+ [extracellular] + pantothenate [extracellular] => 2 Na+ [cytosol] + pantothenate [cytosol]
   Genes: SLC5A6

2761. Pantothenate Sodium Symporter Ii
   ATP [cytosol] + H2O [cytosol] + Na+ [extracellular] + pantothenate [extracellular] => ADP [cytosol] + H+ [cytosol] + Na+ [cytosol] + pantothenate [cytosol] + Pi [cytosol]
   Genes: SLC5A6
   Evidence: PMID 10329687, 10334869, 12646417, 15561972, 9516450

2762. Transport of (R)-Pantothenate
   pantothenate [extracellular] => pantothenate [cytosol] Closed in the default model.

2763. Diphopshate Transporter, Mitochondrial
   PPi [cytosol] => PPi [mitochondria] Closed in the default model.

2764. Phosphopantetheine Adenylyltransferase, Extracellular
   ATP + H+ + phosphopantetheine => PPi + dephospho-CoA  (extracellular) Closed in the default model.

2765. Transport of Ubiquinol into Lymph
   ubiquinol [cytosol] <=> ubiquinol [extracellular]
   Evidence: PMID 17482886

2766. Secretion of Sulfocysteine into Extracellular Space
   S-Sulfo-L-Cysteine [cytosol] => S-Sulfo-L-Cysteine [extracellular]
   Evidence: PMID 2621485 Closed in the default model.

2767. Transport of Ubiquinol into Cytosol
   ubiquinol [mitochondria] <=> ubiquinol [cytosol]

2768. Transport of Ubiquinone into Mitochondria
   ubiquinone [cytosol] => ubiquinone [mitochondria] Closed in the default model.

2769. Transport of 3- (4-Hydroxyphenyl)Pyruvate
   4-hydroxyphenylpyruvate [extracellular] <=> 4-hydroxyphenylpyruvate [cytosol]

2770. MAR06781
   4-hydroxyphenylpyruvate [cytosol] + H+ [cytosol] => 4-hydroxyphenylpyruvate [mitochondria] + H+ [mitochondria] Closed in the default model.

2771. Transport of 3-Methyl-2-Oxobutanoate
   3-methyl-2-oxobutyrate [extracellular] <=> 3-methyl-2-oxobutyrate [cytosol]

2772. MAR03746
   3-methyl-2-oxobutyrate [cytosol] <=> 3-methyl-2-oxobutyrate [mitochondria]

2773. 3-Methyl-2-Oxobutanoate Mitochondrial Transport via Proton Symport
   3-methyl-2-oxobutyrate [cytosol] + H+ [cytosol] => 3-methyl-2-oxobutyrate [mitochondria] + H+ [mitochondria]
   Evidence: PMID 8428987 Closed in the default model.

2774. Transport of 3-Methyl-2-Oxopentanoate
   2-oxo-3-methylvalerate [extracellular] <=> 2-oxo-3-methylvalerate [cytosol]

2775. MAR08093
   2-oxo-3-methylvalerate [cytosol] + H+ [cytosol] => 2-oxo-3-methylvalerate [mitochondria] + H+ [mitochondria] Closed in the default model.

2776. Transport of 4-Methyl-2-Oxopentanoate
   4-methyl-2-oxopentanoate [extracellular] <=> 4-methyl-2-oxopentanoate [cytosol]

2777. MAR08099
   4-methyl-2-oxopentanoate [cytosol] + H+ [cytosol] => 4-methyl-2-oxopentanoate [mitochondria] + H+ [mitochondria] Closed in the default model.

2778. Transport of 5-S-Methyl-5-Thioadenosine
   5-methylthioadenosine [extracellular] <=> 5-methylthioadenosine [cytosol]

2779. Transport of 5-Oxoprolinate
   2 Na+ [extracellular] + 5-oxoproline [extracellular] <=> 5-oxoproline [cytosol] + 2 Na+ [cytosol]

2780. Transport of S-Adenosyl-L-Homocysteine
   SAH [extracellular] => SAH [cytosol] Closed in the default model.

2781. Transport of 5-Amino-1- (5-Phospho-D-Ribosyl)Imidazole-4-Carboxamide, EC 1.1.1.44
   AICAR [extracellular] => AICAR [cytosol] Closed in the default model.

2782. Transport of Anthranilate
   anthranilate [extracellular] <=> anthranilate [cytosol]

2783. Transport of N-Carbamoyl-L-Aspartate
   N-carbamoyl-L-aspartate [extracellular] => N-carbamoyl-L-aspartate [cytosol] Closed in the default model.

2784. Transport of Glyceraldehyde
   Na+ [extracellular] + glyceraldehyde [extracellular] <=> glyceraldehyde [cytosol] + Na+ [cytosol]

2785. Transport of 3-Ureidopropionate
   H+ [extracellular] + 3-ureidopropionate [extracellular] => 3-ureidopropionate [cytosol] + H+ [cytosol] Closed in the default model.

2786. Transport of 3-Ureidopropionate
   3-ureidopropionate [extracellular] => 3-ureidopropionate [cytosol] Closed in the default model.

2787. Transport of Kynurenic Acid
   4-hydroxy-2-quinolinecarboxylic acid [extracellular] => 4-hydroxy-2-quinolinecarboxylic acid [cytosol] Closed in the default model.

2788. Transport of 3-Hydroxyanthranilate
   3-hydroxyanthranilate [extracellular] <=> 3-hydroxyanthranilate [cytosol]

2789. Transport of 2-Phospho-D-Glycerate
   2-phospho-D-glycerate [extracellular] <=> 2-phospho-D-glycerate [cytosol]

2790. Transport of Choline Phosphate
   phosphocholine [extracellular] <=> phosphocholine [cytosol]

2791. MAR08244
   phosphocholine [cytosol] => phosphocholine [lysosome] Closed in the default model.

2792. MAR08243
   phosphocholine [cytosol] => phosphocholine [Golgi apparatus] Closed in the default model.

2793. Choline Phosphate Intracellular Transport
   phosphocholine [cytosol] => phosphocholine [nucleus] Closed in the default model.

2794. Transport of Cystine
   L-cystathionine [extracellular] <=> L-cystathionine [cytosol]

2795. Transport of dCMP
   dCMP [extracellular] => dCMP [cytosol] Closed in the default model.

2796. DCMPtm
   dCMP [mitochondria] <=> dCMP [cytosol]

2797. Transport of Dimethylglycine
   dimethylglycine [extracellular] <=> dimethylglycine [cytosol]

2798. MAR08438
   dimethylglycine [cytosol] => dimethylglycine [mitochondria] Closed in the default model.

2799. Transport of Fumarate
   fumarate [extracellular] <=> fumarate [cytosol]

2800. MAR03971
   fumarate [cytosol] + Pi [mitochondria] => fumarate [mitochondria] + Pi [cytosol]
   Genes: SLC25A10

2801. Transport of Glycerophosphocholine
   sn-glycerol-3-PC [extracellular] <=> sn-glycerol-3-PC [cytosol]

2802. Transport of D-Glucuronate
   glucuronate [extracellular] <=> glucuronate [cytosol]

2803. MAR08887
   glucuronate [cytosol] + H+ [cytosol] <=> glucuronate [lysosome] + H+ [lysosome]
   Genes: SLC17A5

2804. MAR08886
   glucuronate [cytosol] => glucuronate [endoplasmic reticulum] Closed in the default model.

2805. Transport of Xanthine
   xanthine [extracellular] <=> xanthine [cytosol]

2806. MAR04647
   xanthine [cytosol] => xanthine [peroxisome] Closed in the default model.

2807. Transport of XMP
   xanthosine-5-phosphate [extracellular] => xanthosine-5-phosphate [cytosol] Closed in the default model.

2808. Transport of Xanthosine
   xanthosine [extracellular] <=> xanthosine [cytosol]

2809. Transport of 3-Phospho-D-Glycerate
   3-phospho-D-glycerate [extracellular] <=> 3-phospho-D-glycerate [cytosol]

2810. MAR04367
   3-phospho-D-glycerate [cytosol] <=> 3-phospho-D-glycerate [mitochondria]
   Evidence: PMID 4358819

2811. Transport of UDP-Glucuronate
   UDP-glucuronate [extracellular] => UDP-glucuronate [cytosol] Closed in the default model.

2812. MAR07568, EC 2.4.1.212
   UDP-glucuronate [cytosol] + UDP-N-acetylglucosamine [cytosol] => 2 H+ [cytosol] + hyaluronan biosynthesis, precursor 1 [extracellular] + 2 UDP [cytosol]
   Genes: HAS3 or HAS1 or HAS2 Closed in the default model.

2813. MAR07569, EC 2.4.1.212
   hyaluronan biosynthesis, precursor 1 [extracellular] + UDP-glucuronate [cytosol] + UDP-N-acetylglucosamine [cytosol] => 2 H+ [cytosol] + hyaluronate [extracellular] + 2 UDP [cytosol]
   Genes: HAS3 or HAS1 or HAS2 Closed in the default model.

2814. MAR07570
   hyaluronate [extracellular] => hyaluronate [lysosome]

2815. MAR04123
   UDP-glucuronate [cytosol] => UDP-glucuronate [endoplasmic reticulum]
   Evidence: PMID 16611737, 18307097 Closed in the default model.

2816. Transport of IMP
   IMP [extracellular] <=> IMP [cytosol]

2817. Transport of Glycerophosphoric Acid
   sn-glycerol-3-phosphate [extracellular] <=> sn-glycerol-3-phosphate [cytosol]

2818. MAR06389
   Pi [mitochondria] + sn-glycerol-3-phosphate [cytosol] => Pi [cytosol] + sn-glycerol-3-phosphate [mitochondria]
   Genes: SLC37A1
   Evidence: PMID 12811562

2819. MAR08891
   sn-glycerol-3-phosphate [cytosol] => sn-glycerol-3-phosphate [mitochondria] Closed in the default model.

2820. MAR05414
   sn-glycerol-3-phosphate [cytosol] <=> sn-glycerol-3-phosphate [peroxisome]
   Evidence: PMID 17045662

2821. Formation of Glycerol-3-Phosphate, EC 3.1.1.4
   Glycerol 2-Phosphate <=> sn-glycerol-3-phosphate  (cytosol)
   Evidence: PMID 182119, 3829393

2822. Transport of Nicotinate D-Ribonucleotide
   nicotinate ribonucleotide [extracellular] => nicotinate ribonucleotide [cytosol] Closed in the default model.

2823. MAR04275
   nicotinate ribonucleotide [cytosol] <=> nicotinate ribonucleotide [nucleus]

2824. Transport of Orotidylic Acid
   orotidine-5-phosphate [extracellular] => orotidine-5-phosphate [cytosol] Closed in the default model.

2825. Heme Transport by ABCg2
   ATP [cytosol] + H2O [cytosol] + heme [cytosol] => ADP [cytosol] + H+ [cytosol] + heme [extracellular] + Pi [cytosol]
   Genes: ABCG2

2826. Transport of L-Arginosuccinic Acid
   argininosuccinate [cytosol] => argininosuccinate [extracellular]

2827. Transport of Azelaic Acid (C08261, Azelate), Extracellular
   azelaic acid [cytosol] <=> azelaic acid [extracellular]

2828. Secretion of 3-Methyl-Thio-Propionate, EC 3.1.1.3
   3-Methyl-Thio-Propionate [cytosol] => 3-Methyl-Thio-Propionate [extracellular]
   Evidence: PMID 3899101, 3085650, 1770796, 3689352 Closed in the default model.

2829. Transport of Phenyl Lactate, EC 3.1.1.4
   H+ [cytosol] + Phenyllactate [cytosol] => H+ [extracellular] + Phenyllactate [extracellular] Closed in the default model.

2830. Transport of 21-Hydroxypregnenolone, Active Transport, EC 3.1.1.4
   21-hydroxypregnenolone [cytosol] + ATP [cytosol] + H2O [cytosol] => ADP [cytosol] + H+ [cytosol] + Pi [cytosol] + 21-hydroxypregnenolone [extracellular] Closed in the default model.

2831. Transport of 21-Hydroxypregnenolone, Diffusion, EC 3.1.1.4
   21-hydroxypregnenolone [cytosol] <=> 21-hydroxypregnenolone [extracellular]

2832. Transport of 3- (4-Hydroxyphenyl)Lactate, EC 3.1.1.4
   4-hydroxyphenyllactate [cytosol] + H+ [cytosol] <=> H+ [extracellular] + 4-hydroxyphenyllactate [extracellular]

2833. Transport of 3- (3-Hydroxy-Phenyl)Propionate Hydroxy Derivative Glucuronide into Urine, EC 3.1.1.4
   3-(3-Hydroxy-Phenyl)Propionate Hydroxy Derivative Glucuronide [cytosol] <=> 3-(3-Hydroxy-Phenyl)Propionate Hydroxy Derivative Glucuronide [extracellular]
   Evidence: PMID 11375750

2834. Transpot of 3-Hydroxypropionate, EC 3.1.1.4
   hydracrylate [cytosol] <=> hydracrylate [extracellular]

2835. Transport of 3-Methoxytyramine, Diffusion, EC 3.1.1.4
   3-methoxytyramine [cytosol] <=> 3-methoxytyramine [extracellular]

2836. Transport of 3-Ureidoisobutyrate, Diffusion, EC 3.1.1.4
   3-ureidoisobutyrate [cytosol] => 3-ureidoisobutyrate [extracellular] Closed in the default model.

2837. Diffusion of 4-Acetamidobutanoate, EC 3.1.1.4
   4-acetamidobutanoate [extracellular] <=> 4-acetamidobutanoate [cytosol]

2838. Transport of 4- (Trimethylammonio)Butanoate, Sodium Symport, EC 3.1.1.4
   gamma-butyrobetaine [cytosol] + Na+ [cytosol] <=> Na+ [extracellular] + gamma-butyrobetaine [extracellular]

2839. Transport of 4- (Trimethylammonio)Butanoate, Proton Symport, EC 3.1.1.4
   gamma-butyrobetaine [cytosol] + H+ [cytosol] => H+ [extracellular] + gamma-butyrobetaine [extracellular] Closed in the default model.

2840. Transport of 5, 6-Dihydrouracil, Sodium Symport, EC 3.1.1.4
   5,6-Dihydrouracil [cytosol] + Na+ [cytosol] <=> Na+ [extracellular] + 5,6-Dihydrouracil [extracellular]

2841. Transport of 5, 6-Dihydrouracil, Diffusion, EC 3.1.1.4
   5,6-Dihydrouracil [cytosol] => 5,6-Dihydrouracil [extracellular] Closed in the default model.

2842. Transport of 5(S)-HPETE, Active Transport, EC 3.1.1.4
   5(S)-HPETE [cytosol] + ATP [cytosol] + H2O [cytosol] => ADP [cytosol] + H+ [cytosol] + Pi [cytosol] + 5(S)-HPETE [extracellular]
   Evidence: PMID 9831619, 5555776, 23104810 Closed in the default model.

2843. Transport of 5(S)-HPETE, Diffusion, EC 3.1.1.4
   5(S)-HPETE [cytosol] <=> 5(S)-HPETE [extracellular]

2844. D-Arabitol Transport via Diffusion, EC 3.1.1.4
   D-Arabitol [extracellular] => D-Arabitol [cytosol] Closed in the default model.

2845. D-Arabitol Transport in via Proton Symporter, EC 3.1.1.4
   H+ [extracellular] + D-Arabitol [extracellular] <=> H+ [cytosol] + D-Arabitol [cytosol]

2846. Transport of N-Acetyl-L-Glutamate, Diffusion, EC 3.1.1.4
   N-acetyl-L-glutamate [cytosol] => N-acetyl-L-glutamate [extracellular] Closed in the default model.

2847. Intra-Cellular Transport of Acetyl-Glycine, EC 3.1.1.4
   Acetyl-Glycine [mitochondria] <=> Acetyl-Glycine [cytosol]
   Evidence: PMID 24816252

2848. Extracellular Transport of Acetyl-Glycine, EC 3.1.1.4
   Acetyl-Glycine [cytosol] <=> Acetyl-Glycine [extracellular]
   Evidence: PMID 24816252

2849. Intracellular Transport of Acetyl-Lysine, EC 3.1.1.4
   Acetyl-L-Lysine [mitochondria] => Acetyl-L-Lysine [cytosol] Closed in the default model.

2850. Transport of Acetyl-Lysine, Extracellular, EC 3.1.1.4
   Acetyl-L-Lysine [cytosol] => Acetyl-L-Lysine [extracellular] Closed in the default model.

2851. Diffusion of N(2)-Acetyl-L-Ornithine, EC 3.1.1.4
   N-acetylornithine [cytosol] <=> N-acetylornithine [extracellular]

2852. Intra-Cellular Transport of Acetyl-Threonine, EC 3.1.1.4
   Acetyl-Threonine [mitochondria] => Acetyl-Threonine [cytosol]
   Evidence: PMID 24816252 Closed in the default model.

2853. Extracellular Transport of Acetyl-Threonine, EC 3.1.1.4
   Acetyl-Threonine [cytosol] => Acetyl-Threonine [extracellular]
   Evidence: PMID 24816252 Closed in the default model.

2854. Transport of Adipic Acid, Diffusion, EC 3.1.1.4
   Adipic Acid [cytosol] <=> Adipic Acid [extracellular]
   Evidence: PMID 20086080, 16829065, 19801636, 10446294

2855. Secretion of 2-Hydroxyadipic Acid, EC 3.1.1.4
   2-Hydroxyadipic Acid [cytosol] => 2-Hydroxyadipic Acid [extracellular] Closed in the default model.

2856. Transport of Allantoin, EC 3.1.1.4
   allantoin [cytosol] <=> allantoin [extracellular]

2857. Transport of S-Adenosyl-L-Methionine, Paracellular Transport, EC 3.1.1.4
   SAM [cytosol] <=> SAM [extracellular]
   Evidence: PMID 15901349

2858. Secretion of 19-Hydroxyandrost-4-Ene-3, 17-Dione, EC 3.1.2.2
   19-Hydroxyandrost-4-Ene-3,17-Dione [cytosol] => 19-Hydroxyandrost-4-Ene-3,17-Dione [extracellular] Closed in the default model.

2859. Transport of Biliverdin, EC 3.1.2.2
   biliverdin [cytosol] + Na+ [cytosol] <=> Na+ [extracellular] + biliverdin [extracellular]

2860. (S)-2-Aminobutanoate, EC 3.1.2.2
   (S)-2-aminobutanoate [cytosol] <=> (S)-2-aminobutanoate [extracellular]

2861. Transport of N-Acetylmethionine, Extracellular, EC 3.1.4.2
   Na+ [cytosol] + N-acetylmethionine [cytosol] <=> Na+ [extracellular] + N-acetylmethionine [extracellular]
   Genes: SLC13A3
   Evidence: PMID 15337171, 21554324

2862. Transport of N-Acetylmethionine, Intracellular, EC 3.5.1.17
   N-acetylmethionine [cytosol] => N-acetylmethionine [mitochondria]
   Evidence: PMID 15337171, 21554324 Closed in the default model.

2863. Transport of Lithocholate, Intracellular
   lithocholate [peroxisome] => lithocholate [cytosol] Closed in the default model.

2864. Transport of Deoxycholate
   3alpha,12alpha-dihydroxy-5beta-cholanate [cytosol] + ATP [cytosol] + H2O [cytosol] => ADP [cytosol] + H+ [cytosol] + Pi [cytosol] + 3alpha,12alpha-dihydroxy-5beta-cholanate [extracellular]
   Genes: ABCB11 or ABCC3 or ABCC11

2865. Transport of 13(S)-HPODE, Active
   13(S)-HPODE [cytosol] + ATP [cytosol] + H2O [cytosol] => ADP [cytosol] + H+ [cytosol] + Pi [cytosol] + 13(S)-HPODE [extracellular]
   Evidence: PMID 9831619, 5555776, 23104810 Closed in the default model.

2866. Transport of 13(S)-HPODE, Diffusion
   13(S)-HPODE [cytosol] <=> 13(S)-HPODE [extracellular]

2867. Transport of 5(S)-HETE, Active Transport
   5(S)-HETE [cytosol] + ATP [cytosol] + H2O [cytosol] => ADP [cytosol] + H+ [cytosol] + Pi [cytosol] + 5(S)-HETE [extracellular]
   Evidence: PMID 9831619, 5555776, 23104810 Closed in the default model.

2868. Transport of 5(S)-HETE, Diffusion
   5(S)-HETE [cytosol] <=> 5(S)-HETE [extracellular]

2869. Transport of Taurodeoxycholate
   ATP [cytosol] + H2O [cytosol] + taurodeoxycholate [cytosol] => ADP [cytosol] + H+ [cytosol] + Pi [cytosol] + taurodeoxycholate [extracellular]
   Genes: ABCB11 or ABCC3 or ABCC11

2870. Transport of Prostaglandin A2, Intracellular
   prostaglandin A2 [mitochondria] => prostaglandin A2 [cytosol] Closed in the default model.

2871. Transport of Lipoxin A4, Proton Symport
   H+ [cytosol] + lipoxin A4 [cytosol] <=> H+ [extracellular] + lipoxin A4 [extracellular]
   Evidence: PMID 7810593

2872. Transport of Lipoxin B4, Proton Symport
   H+ [cytosol] + lipoxin B4 [cytosol] <=> H+ [extracellular] + lipoxin B4 [extracellular]
   Evidence: PMID 7810593

2873. Transport of Anandamide, Diffusion
   anandamide [cytosol] <=> anandamide [extracellular]
   Evidence: PMID 15979096, 15930521

2874. Transport of 5, 6-EET, Active Transport
   5,6-EET [cytosol] + ATP [cytosol] + H2O [cytosol] => ADP [cytosol] + H+ [cytosol] + Pi [cytosol] + 5,6-EET [extracellular]
   Evidence: PMID 9831619, 5555776, 23104810 Closed in the default model.

2875. Transport of 5, 6-EET, Diffusion
   5,6-EET [cytosol] <=> 5,6-EET [extracellular]

2876. Transport of 8, 9-EET, Diffusion
   8,9-EET [cytosol] <=> 8,9-EET [extracellular]

2877. Transport of 8, 9-EET, Active Transport
   8,9-EET [cytosol] + ATP [cytosol] + H2O [cytosol] => ADP [cytosol] + H+ [cytosol] + Pi [cytosol] + 8,9-EET [extracellular]
   Evidence: PMID 9831619, 5555776, 23104810 Closed in the default model.

2878. Transport of 9 (10)-Epome, Active Transport
   9(10)-EpOME [cytosol] + ATP [cytosol] + H2O [cytosol] => ADP [cytosol] + H+ [cytosol] + Pi [cytosol] + 9(10)-EpOME [extracellular]
   Evidence: PMID 9831619, 5555776, 23104810 Closed in the default model.

2879. Transport of 9 (10)-Epome, Diffusion
   9(10)-EpOME [cytosol] <=> 9(10)-EpOME [extracellular]

2880. Transport of 12 (13)-Epome, FATP
   12(13)-EpOME [cytosol] + ATP [cytosol] + H2O [cytosol] => ADP [cytosol] + H+ [cytosol] + Pi [cytosol] + 12(13)-EpOME [extracellular]
   Evidence: PMID 9831619, 5555776, 23104810 Closed in the default model.

2881. Transport of 12 (13)-Epome, Diffusion
   12(13)-EpOME [cytosol] <=> 12(13)-EpOME [extracellular]

2882. Transport of 6-Oxo-Prostaglandin F1Alpha, Intracellular
   6-oxo-prostaglandin F1alpha [endoplasmic reticulum] <=> 6-oxo-prostaglandin F1alpha [cytosol]

2883. Transport of 5Beta-Cholestane-3Alpha, 7Alpha, 12Alpha, 24S, 25-Pentol, Active Transport
   ATP [cytosol] + H2O [cytosol] + 5beta-cholestane-3alpha,7alpha,12alpha,24s,25-pentol [cytosol] => ADP [cytosol] + H+ [cytosol] + Pi [cytosol] + 5beta-cholestane-3alpha,7alpha,12alpha,24s,25-pentol [extracellular]
   Genes: ABCB11 or ABCC3 or ABCC11

2884. Active Transport of 8-Dehydrocholesterol
   ATP [cytosol] + H2O [cytosol] + 8-Dehydrocholesterol [cytosol] => ADP [cytosol] + H+ [cytosol] + Pi [cytosol] + 8-Dehydrocholesterol [extracellular] Closed in the default model.

2885. Transport of 8-Dehydrocholesterol, Diffusion
   8-Dehydrocholesterol [cytosol] => 8-Dehydrocholesterol [extracellular] Closed in the default model.

2886. Transport of Acetyl-Alanine
   N-acetyl-L-alanine [cytosol] <=> N-acetyl-L-alanine [extracellular]

2887. Transport of N-Acetyl-L-Asparagine
   N-acetyl-L-asparagine [cytosol] => N-acetyl-L-asparagine [extracellular] Closed in the default model.

2888. Transport for Beta-Hydroxy-Beta-Methylbutyrate
   beta-hydroxy-beta-methylbutyrate [cytosol] <=> beta-hydroxy-beta-methylbutyrate [extracellular]

2889. Transport of 6-Trans-Leukotriene B4, Active Transport
   6-trans-LTB4 [cytosol] + ATP [cytosol] + H2O [cytosol] => ADP [cytosol] + H+ [cytosol] + Pi [cytosol] + 6-trans-LTB4 [extracellular]
   Evidence: PMID 7966417

2890. Transport of Cis, Cis-11, 14-Eicosadienoyl Coenzyme A, Active Transport
   ATP [cytosol] + H2O [cytosol] + Cis,Cis-11,14-Eicosadienoic Acid [cytosol] => ADP [cytosol] + H+ [cytosol] + Pi [cytosol] + Cis,Cis-11,14-Eicosadienoic Acid [extracellular]
   Evidence: PMID 24653705, 9831619, 5555776, 23104810 Closed in the default model.

2891. Transport of Cis, Cis-11, 14-Eicosadienoyl Coenzyme A, Diffusion
   Cis,Cis-11,14-Eicosadienoic Acid [cytosol] <=> Cis,Cis-11,14-Eicosadienoic Acid [extracellular]

2892. Transport of Androsterone Sulfate
   androsterone sulfate [cytosol] <=> androsterone sulfate [extracellular]
   Evidence: PMID 20649839, 16317684

2893. Transport of 5, 12, 20-Trihete, Active Transport
   5,12,20-TriHETE [cytosol] + ATP [cytosol] + H2O [cytosol] => ADP [cytosol] + H+ [cytosol] + Pi [cytosol] + 5,12,20-TriHETE [extracellular]
   Evidence: PMID 7966417 Closed in the default model.

2894. Transport of Leukotriene B5, Active Transport
   ATP [cytosol] + H2O [cytosol] + leukotriene B5 [cytosol] => ADP [cytosol] + H+ [cytosol] + Pi [cytosol] + leukotriene B5 [extracellular]
   Evidence: PMID 7966417

2895. Intracellular Transport of Cortisone
   cortisone [endoplasmic reticulum] => cortisone [cytosol]
   Evidence: PMID 20649839, 16317684 Closed in the default model.

2896. Extracellular Transport of Cortisone
   cortisone [cytosol] <=> cortisone [extracellular]
   Evidence: PMID 20649839, 16317684

2897. Transport of Dodecanedioic Acid by FATP
   ATP [cytosol] + H2O [cytosol] + Dodecanedioic Acid [cytosol] => ADP [cytosol] + H+ [cytosol] + Pi [cytosol] + Dodecanedioic Acid [extracellular]
   Evidence: PMID 24653705, 9831619, 5555776, 23104810 Closed in the default model.

2898. Transport of Dodecanedioic Acid by Diffusion
   Dodecanedioic Acid [cytosol] <=> Dodecanedioic Acid [extracellular]

2899. Transport of N-Formimidoyl-L-Glutamate
   N-formimino-L-glutamate [cytosol] <=> N-formimino-L-glutamate [extracellular]

2900. Transport of Galactitol
   galactitol [cytosol] <=> galactitol [extracellular]

2901. Transport of Glycerol-2-Phosphate
   2 H+ [cytosol] + Glycerol 2-Phosphate [cytosol] => 2 H+ [extracellular] + Glycerol 2-Phosphate [extracellular] Closed in the default model.

2902. Transport of Methylmalonate, Antiport with Phsophate
   methylmalonate [cytosol] + Pi [extracellular] => Pi [cytosol] + methylmalonate [extracellular]
   Evidence: PMID 18213522 Closed in the default model.

2903. Transport of Hexadecanediocacid by FATP
   ATP [cytosol] + H2O [cytosol] + Hexadecanediocacid [cytosol] => ADP [cytosol] + H+ [cytosol] + Pi [cytosol] + Hexadecanediocacid [extracellular]
   Evidence: PMID 24653705, 9831619, 5555776, 23104810 Closed in the default model.

2904. Transport of Hexadecanediocacid by Diffusion
   Hexadecanediocacid [cytosol] <=> Hexadecanediocacid [extracellular]
   Evidence: PMID 10331655, 11478366

2905. Transport of Homogentisate
   homogentisate [cytosol] <=> homogentisate [extracellular]

2906. Transport of Homocitrulline
   Homocitrulline [cytosol] <=> Homocitrulline [extracellular]

2907. 3- (3-Hydroxyphenyl)Propionate Transport via Proton Symport, Reversible into Caco 2 Cells
   H+ [extracellular] + 3-(3-Hydroxy-Phenyl)Propionate [extracellular] <=> H+ [cytosol] + 3-(3-Hydroxy-Phenyl)Propionate [cytosol]
   Evidence: PMID 15479001, 12663291, 12739169

2908. Transport of Hexanoate, Peroxisome
   hexanoyl-CoA [peroxisome] => hexanoyl-CoA [cytosol] Closed in the default model.

2909. MAR00169
   hexanoyl-CoA [cytosol] <=> hexanoyl-CoA [mitochondria]
   Genes: DBI

2910. Transport of Hexanoate, Cytosol
   hexanoyl-CoA [cytosol] <=> hexanoyl-CoA [extracellular]

2911. Transport of W-Carboxy Leukotriene B4, Active Transport
   20-COOH-LTB4 [cytosol] + ATP [cytosol] + H2O [cytosol] => ADP [cytosol] + H+ [cytosol] + Pi [cytosol] + 20-COOH-LTB4 [extracellular]
   Evidence: PMID 7966417 Closed in the default model.

2912. Transport of W-Hydroxyl Leukotriene B4, Intracellular Transport
   20-OH-LTB4 [endoplasmic reticulum] + ATP [endoplasmic reticulum] + H2O [endoplasmic reticulum] => 20-OH-LTB4 [cytosol] + ADP [endoplasmic reticulum] + H+ [endoplasmic reticulum] + Pi [endoplasmic reticulum]
   Evidence: PMID 7966417 Closed in the default model.

2913. Transport of W-Hydroxyl Leukotriene B4, Active Transport
   20-OH-LTB4 [cytosol] + ATP [cytosol] + H2O [cytosol] => ADP [cytosol] + H+ [cytosol] + Pi [cytosol] + 20-OH-LTB4 [extracellular]
   Evidence: PMID 7966417 Closed in the default model.

2914. Transport of L-Pipecolic Acid by Sodium Symport, Extracellular
   Na+ [cytosol] + L-pipecolate [cytosol] <=> Na+ [extracellular] + L-pipecolate [extracellular]
   Evidence: PMID 7464982

2915. Transport of L-Pipecolic Acid by Sodium Symport, Intracellular
   Na+ [cytosol] + L-pipecolate [cytosol] <=> L-pipecolate [peroxisome] + Na+ [peroxisome]
   Evidence: PMID 7464982

2916. Transport of Lathosterol, Energy Dependant
   ATP [cytosol] + H2O [cytosol] + lathosterol [cytosol] => ADP [cytosol] + H+ [cytosol] + Pi [cytosol] + lathosterol [extracellular] Closed in the default model.

2917. Transport of Lathosterol, Diffusion
   lathosterol [cytosol] <=> lathosterol [extracellular]

2918. Transport of (R)-Mevalonate
   (R)-mevalonate [cytosol] <=> (R)-mevalonate [extracellular]
   Evidence: PMID 3643925

2919. Transport of N- (Omega)-Hydroxyarginine, Diffusion
   N-(omega)-hydroxyarginine [cytosol] => N-(omega)-hydroxyarginine [extracellular] Closed in the default model.

2920. Transport of Phenylacetate by Diffusion
   phenylacetate [cytosol] <=> phenylacetate [extracellular]

2921. Transport of Erythro-5-Hydroxy-L-Lysinium, Diffusion
   L-hydroxylysine [cytosol] <=> L-hydroxylysine [extracellular]

2922. Transport of O-Phospho-L-Serine, Diffusion
   3-phosphoserine [cytosol] <=> 3-phosphoserine [extracellular]

2923. Transport of L-Saccharopinate, Intracellular
   saccharopine [cytosol] => saccharopine [mitochondria] Closed in the default model.

2924. Transport of L-Saccharopinate, Extracellular
   saccharopine [cytosol] => saccharopine [extracellular] Closed in the default model.

2925. Transport of Sebacic Acid by Diffusion
   Sebacicacid [cytosol] <=> Sebacicacid [extracellular]
   Evidence: PMID 20086080, 16829065, 19801636, 10446294

2926. Transport of Suberic Acid by Diffusion
   Suberic Acid [cytosol] <=> Suberic Acid [extracellular]
   Evidence: PMID 20086080, 16829065, 19801636, 10446294

2927. Transport of Cis-5, 8-Tetradecadienoic Acid, Active Transport
   ATP [cytosol] + H2O [cytosol] + Cia-5,8, Tetradecadienoic Acid [cytosol] => ADP [cytosol] + H+ [cytosol] + Pi [cytosol] + Cia-5,8, Tetradecadienoic Acid [extracellular]
   Evidence: PMID 24653705, 9831619, 5555776, 23104810 Closed in the default model.

2928. Transport of Cis-5, 8-Tetradecadienoic Acid, Diffusion
   Cia-5,8, Tetradecadienoic Acid [cytosol] => Cia-5,8, Tetradecadienoic Acid [extracellular] Closed in the default model.

2929. Transport of L-Threonate by Active Transport
   ATP [cytosol] + H2O [cytosol] + threonate [cytosol] => ADP [cytosol] + H+ [cytosol] + Pi [cytosol] + threonate [extracellular]
   Evidence: PMID 10420182 Closed in the default model.

2930. Transport of Urocanate
   urocanate [cytosol] <=> urocanate [extracellular]